One subsystem of filtered-Reactions.tbl (DriesClose/Validation-PaRMMoSaHN), a genome-scale metabolic model of an organism or community that the file does not name: 4 reactions and 5 genes.

1. Ethanol:NADP+ oxidoreductase, EC 1.1.1.2
   NADP + Ethanol ⇌ H+ + NADPH + Acetaldehyde  (cytosol)
   Genes: KDHFCO_12640

2. Glycerol:NADP+ oxidoreductase, EC 1.1.1.21, 1.1.1.139
   NADP + Glycerol ⇌ H+ + NADPH + D-Glyceraldehyde  (cytosol)
   Genes: KDHFCO_01455 or KDHFCO_01865 or KDHFCO_06540 or KDHFCO_10675 or KDHFCO_12640

3. indole-3-ethanol:NADP+ oxidoreductase, EC 1.1.1.2
   NADP + Tryptophol ⇌ H+ + NADPH + Indoleacetaldehyde  (cytosol)
   Genes: KDHFCO_12640

4. 6-Hydroxyhexanoate:NADP+ oxidoreductase, EC 1.1.1.2
   NADP + 6-Hydroxyhexanoate ⇌ H+ + NADPH + 6-Oxohexanoate  (cytosol)
   Genes: KDHFCO_12640

Subsystem: erythritol biosynthesis I